Pyruvate metabolism - Limosilactobacillus reuteri subsp. reuteri JCM 1112
KEGG pathway lrf00620
Organism: Limosilactobacillus reuteri subsp. reuteri JCM 1112 (Prokaryotes > Bacteria > Bacilli > Limosilactobacillus)
The steps and any description are KEGG's general ones. This genome's genes are matched to them by orthology.
Class: Metabolism > Carbohydrate metabolism

## Pyruvate oxidation, pyruvate => acetyl-CoA (module M00307, complete in this genome)
1) Pyruvate + Thiamin diphosphate => 2-(alpha-Hydroxyethyl)thiamine diphosphate. Pyruvate + Thiamin diphosphate <=> 2-(alpha-Hydroxyethyl)thiamine diphosphate + CO2 (R00014, EC 1.2.4.1). Catalysed by pyruvate dehydrogenase E1 component subunit alpha: LAR_0608; pyruvate dehydrogenase E1 component subunit beta: LAR_0609.
2) 2-(alpha-Hydroxyethyl)thiamine diphosphate + Enzyme N6-(lipoyl)lysine <=> [Dihydrolipoyllysine-residue acetyltransferase] S-acetyldihydrolipoyllysine + Thiamin diphosphate (R03270, EC 1.2.4.1). Catalysed by pyruvate dehydrogenase E1 component subunit alpha: LAR_0608; pyruvate dehydrogenase E1 component subunit beta: LAR_0609.
3) [Dihydrolipoyllysine-residue acetyltransferase] S-acetyldihydrolipoyllysine <=> Acetyl-CoA + Enzyme N6-(dihydrolipoyl)lysine. Acetyl-CoA + Enzyme N6-(dihydrolipoyl)lysine <=> CoA + [Dihydrolipoyllysine-residue acetyltransferase] S-acetyldihydrolipoyllysine (R02569, EC 2.3.1.12). Catalysed by pyruvate dehydrogenase E2 component (dihydrolipoyllysine-residue acetyltransferase): LAR_0610.
- Alternative to steps 1-3: Pyruvate => Acetyl-CoA. Pyruvate + CoA + NAD+ <=> Acetyl-CoA + CO2 + NADH + H+ (R00209, EC 1.2.1.104). Catalysed by pyruvate dehydrogenase E1 component subunit alpha: LAR_0608; pyruvate dehydrogenase E1 component subunit beta: LAR_0609; dihydrolipoyl dehydrogenase: LAR_0611; pyruvate dehydrogenase E2 component (dihydrolipoyllysine-residue acetyltransferase): LAR_0610.
4) Enzyme N6-(dihydrolipoyl)lysine <=> Enzyme N6-(lipoyl)lysine. Enzyme N6-(dihydrolipoyl)lysine + NAD+ <=> Enzyme N6-(lipoyl)lysine + NADH + H+ (R07618, EC 1.8.1.4). Catalysed by dihydrolipoyl dehydrogenase: LAR_0611.

## Phosphate acetyltransferase-acetate kinase pathway, acetyl-CoA => acetate (module M00579, complete in this genome)
1) Acetyl-CoA <=> Acetyl phosphate. Acetyl-CoA + Orthophosphate <=> CoA + Acetyl phosphate (R00230, EC 2.3.1.8). Catalysed by phosphate acetyltransferase: LAR_0393.
2) Acetyl phosphate <=> Acetate. ATP + Acetate <=> ADP + Acetyl phosphate (R00315, EC 2.7.2.1). Catalysed by acetate kinase: LAR_1621, LAR_0543.

## Further reactions
- Phosphoenolpyruvate => Pyruvate. ATP + Pyruvate <=> ADP + Phosphoenolpyruvate (R00200, EC 2.7.1.40). Catalysed by pyruvate kinase: LAR_0722.
- Acetyl phosphate => Acetate. Acetyl phosphate + H2O <=> Acetate + Orthophosphate (R00317, EC 3.6.1.7). Catalysed by acylphosphatase: LAR_1155.
- Acetyl-CoA => Acetoacetyl-CoA. 2 Acetyl-CoA <=> CoA + Acetoacetyl-CoA (R00238, EC 2.3.1.9). Catalysed by acetyl-CoA C-acetyltransferase: LAR_0050.
- Acetyl-CoA => Malonyl-CoA. ATP + Acetyl-CoA + HCO3- <=> ADP + Orthophosphate + Malonyl-CoA (R00742, EC 6.4.1.2). Catalysed by acetyl-CoA carboxylase, biotin carboxylase subunit: LAR_0920; acetyl-CoA carboxylase carboxyl transferase subunit alpha: LAR_0918; acetyl-CoA carboxylase carboxyl transferase subunit beta: LAR_0919; acetyl-CoA carboxylase biotin carboxyl carrier protein: LAR_0922.
- (R)-Lactate <=> Pyruvate. (R)-Lactate + NAD+ <=> Pyruvate + NADH + H+ (R00704, EC 1.1.1.28). Catalysed by D-lactate dehydrogenase: LAR_0040, LAR_1580, LAR_1523, LAR_0656.
- Phosphoenolpyruvate => Pyruvate. Nucleoside triphosphate + Pyruvate <=> NDP + Phosphoenolpyruvate (R02320, EC 2.7.1.40). Catalysed by pyruvate kinase: LAR_0722.
- (S)-Malate <=> Fumarate. (S)-Malate <=> Fumarate + H2O (R01082, EC 4.2.1.2). Catalysed by fumarate hydratase, class II: LAR_1440.
- (S)-Malate => (S)-Lactate. (S)-Malate <=> (S)-Lactate + CO2 (R11074, EC 4.1.1.101). Catalysed by malolactic enzyme: LAR_1441.
- (S)-Lactate <=> Pyruvate. (S)-Lactate + NAD+ <=> Pyruvate + NADH + H+ (R00703, EC 1.1.1.27). Catalysed by L-lactate dehydrogenase: LAR_0688, LAR_0185, LAR_1206, LAR_0853, LAR_1785, LAR_1313.
- Acetaldehyde <=> Acetyl-CoA. Acetaldehyde + CoA + NAD+ <=> Acetyl-CoA + NADH + H+ (R00228, EC 1.2.1.10). Catalysed by acetaldehyde dehydrogenase / alcohol dehydrogenase: LAR_0310.
- Ethanol <=> Acetaldehyde. Ethanol + NAD+ <=> Acetaldehyde + NADH + H+ (R00754, EC 1.1.1.1). Catalysed by alcohol dehydrogenase: LAR_1489; acetaldehyde dehydrogenase / alcohol dehydrogenase: LAR_0310; alcohol dehydrogenase, propanol-preferring: LAR_1406, LAR_1444.
- (R)-S-Lactoylglutathione <=> Methylglyoxal. (R)-S-Lactoylglutathione <=> Glutathione + Methylglyoxal (R02530, EC 4.4.1.5). Catalysed by lactoylglutathione lyase: LAR_0478.

## Modules complete in this genome
- Phosphate acetyltransferase-acetate kinase pathway, acetyl-CoA => acetate (M00579)
- Pyruvate oxidation, pyruvate => acetyl-CoA (M00307)
